One subsystem of rk_A_aegypti (natJimenez/eukaryo_methods), a genome-scale metabolic model of an organism or community that the file does not name: 29 reactions and 64 genes.
The model file names no subsystems; reactions are grouped by the subsystem or pathway that their identifiers have in BiGG, VMH, KEGG or MetaCyc, so a group may be only a fragment of its pathway.

- Acetyl-CoA + Butanoyl-CoA <=> CoA + 3-Oxohexanoyl-CoA in the system. butanoyl-CoA:acetyl-CoA C-butanoyltransferase (EC 2.3.1.9, 2.3.1.16), encoded by XP_001657918.2 or XP_001652320.1 or XP_001652321.1 or XP_001654751.2 or XP_011493552.2 or XP_001661254.1. Included by getKEGGModelForOrganism (using HMMs)
- NAD+ + (S)-Hydroxyhexanoyl-CoA <=> NADH + H+ + 3-Oxohexanoyl-CoA in the system. (S)-hydroxyhexanoyl-CoA:NAD+ oxidoreductase (EC 1.1.1.35, 1.1.1.211), encoded by XP_001655993.1 or XP_021709292.1 or XP_001655994.2 or XP_001654258.2. Included by getKEGGModelForOrganism (using HMMs)
- H2O + Palmitoyl-CoA <=> CoA + Hexadecanoic acid in the system. palmitoyl-CoA hydrolase (EC 3.1.2.2, 3.1.2.22, 3.1.2.-), encoded by XP_001650360.2 or XP_001658534.2. Included by getKEGGModelForOrganism (using HMMs)
- NADP+ + Palmitoyl-CoA <=> NADPH + H+ + trans-Hexadec-2-enoyl-CoA in the system. hexadecanoyl-CoA:NADP+ trans-2-oxidoreductase; (EC 1.3.1.8, 1.3.1.38), encoded by XP_001648220.1. Included by getKEGGModelForOrganism (using HMMs)
- (S)-3-Hydroxyhexadecanoyl-CoA <=> H2O + trans-Hexadec-2-enoyl-CoA in the system. (S)-3-Hydroxyhexadecanoyl-CoA hydro-lyase (EC 4.2.1.17, 4.2.1.74), encoded by XP_001654258.2 or XP_001648219.1. Included by getKEGGModelForOrganism (using HMMs)
- (3S)-3-Hydroxyacyl-CoA <=> H2O + trans-2,3-Dehydroacyl-CoA in the system. (3S)-3-hydroxyacyl-CoA hydro-lyase (EC 4.2.1.17, 4.2.1.74), encoded by XP_001654258.2 or XP_001648219.1. Included by getKEGGModelForOrganism (using HMMs)
- NADPH + H+ + trans-2,3-Dehydroacyl-CoA <=> NADP+ + Long-chain acyl-CoA in the system. very-long-chain acyl-CoA:NADP+ oxidoreductase (EC 1.3.1.93), encoded by XP_001653426.2 or XP_021710146.1 or XP_021710144.1. Included by getKEGGModelForOrganism (using HMMs)
- NADP+ + Octanoyl-CoA <=> NADPH + H+ + trans-Oct-2-enoyl-CoA in the system. trans-Oct-2-enoyl-CoA reductase (EC 1.3.1.8, 1.3.1.38), encoded by XP_001648220.1. Included by getKEGGModelForOrganism (using HMMs)
- (S)-3-Hydroxyoctanoyl-CoA <=> H2O + trans-Oct-2-enoyl-CoA in the system. (S)-Hydroxyoctanoyl-CoA hydro-lyase (EC 4.2.1.17, 4.2.1.74), encoded by XP_001654258.2 or XP_001648219.1. Included by getKEGGModelForOrganism (using HMMs)
- Acetyl-CoA + Octanoyl-CoA <=> CoA + 3-Oxodecanoyl-CoA in the system. Octanoyl-CoA:acetyl-CoA C-acyltransferase (EC 2.3.1.16), encoded by XP_001654751.2 or XP_011493552.2 or XP_001661254.1. Included by getKEGGModelForOrganism (using HMMs)
- NAD+ + (S)-Hydroxydecanoyl-CoA <=> NADH + H+ + 3-Oxodecanoyl-CoA in the system. (S)-hydroxydecanoyl-CoA:NAD+ oxidoreductase (EC 1.1.1.35, 1.1.1.211), encoded by XP_001655993.1 or XP_021709292.1 or XP_001655994.2 or XP_001654258.2. Included by getKEGGModelForOrganism (using HMMs)
- NADP+ + Lauroyl-CoA <=> NADPH + H+ + 2-trans-Dodecenoyl-CoA in the system. trans-Dodec-2-enoyl-CoA reductase (EC 1.3.1.8, 1.3.1.38), encoded by XP_001648220.1. Included by getKEGGModelForOrganism (using HMMs)
- (S)-3-Hydroxydodecanoyl-CoA <=> H2O + 2-trans-Dodecenoyl-CoA in the system. (S)-3-Hydroxydodecanoyl-CoA hydro-lyase (EC 4.2.1.17, 4.2.1.74), encoded by XP_001654258.2 or XP_001648219.1. Included by getKEGGModelForOrganism (using HMMs)
- Acetyl-CoA + Lauroyl-CoA <=> CoA + 3-Oxotetradecanoyl-CoA in the system. Lauroyl-CoA:acetyl-CoA C-acyltransferase (EC 2.3.1.16), encoded by XP_001654751.2 or XP_011493552.2 or XP_001661254.1. Included by getKEGGModelForOrganism (using HMMs)
- NAD+ + (S)-3-Hydroxytetradecanoyl-CoA <=> NADH + 3-Oxotetradecanoyl-CoA in the system. (S)-3-Hydroxytetradecanoyl-CoA:NAD+ oxidoreductase (EC 1.1.1.35, 1.1.1.211), encoded by XP_001655993.1 or XP_021709292.1 or XP_001655994.2 or XP_001654258.2. Included by getKEGGModelForOrganism (using HMMs)
- NADP+ + Tetradecanoyl-CoA <=> NADPH + H+ + trans-Tetradec-2-enoyl-CoA in the system. trans-Tetradec-2-enoyl-CoA reductase (EC 1.3.1.8, 1.3.1.38), encoded by XP_001648220.1. Included by getKEGGModelForOrganism (using HMMs)
- (S)-3-Hydroxytetradecanoyl-CoA <=> H2O + trans-Tetradec-2-enoyl-CoA in the system. (S)-3-Hydroxytetradecanoyl-CoA hydro-lyase (EC 4.2.1.17, 4.2.1.74), encoded by XP_001654258.2 or XP_001648219.1. Included by getKEGGModelForOrganism (using HMMs)
- Acetyl-CoA + Tetradecanoyl-CoA <=> CoA + 3-Oxopalmitoyl-CoA in the system. myristoyl-CoA:acetylCoA C-myristoyltransferase (EC 2.3.1.16, 2.3.1.155), encoded by XP_001654751.2 or XP_011493552.2 or XP_001661254.1. Included by getKEGGModelForOrganism (using HMMs)
- NAD+ + (S)-3-Hydroxyhexadecanoyl-CoA <=> NADH + H+ + 3-Oxopalmitoyl-CoA in the system. (S)-3-Hydroxyhexadecanoyl-CoA:NAD+ oxidoreductase (EC 1.1.1.35, 1.1.1.211), encoded by XP_001655993.1 or XP_021709292.1 or XP_001655994.2 or XP_001654258.2. Included by getKEGGModelForOrganism (using HMMs)
- NAD+ + (S)-3-Hydroxydodecanoyl-CoA <=> NADH + H+ + 3-Oxododecanoyl-CoA in the system. (S)-3-hydroxydodecanoyl-CoA:NAD+ oxidoreductase (EC 1.1.1.35, 1.1.1.211), encoded by XP_001655993.1 or XP_021709292.1 or XP_001655994.2 or XP_001654258.2. Included by getKEGGModelForOrganism (using HMMs)
- Acetyl-CoA + Decanoyl-CoA <=> CoA + 3-Oxododecanoyl-CoA in the system. Decanoyl-CoA:acetyl-CoA C-acyltransferase (EC 2.3.1.16), encoded by XP_001654751.2 or XP_011493552.2 or XP_001661254.1. Included by getKEGGModelForOrganism (using HMMs)
- (S)-Hydroxydecanoyl-CoA <=> H2O + trans-Dec-2-enoyl-CoA in the system. (S)-Hydroxydecanoyl-CoA hydro-lyase (EC 4.2.1.17, 4.2.1.74), encoded by XP_001654258.2 or XP_001648219.1. Included by getKEGGModelForOrganism (using HMMs)
- NADP+ + Decanoyl-CoA <=> NADPH + H+ + trans-Dec-2-enoyl-CoA in the system. trans-Dec-2-enoyl-CoA reductase (EC 1.3.1.8, 1.3.1.38), encoded by XP_001648220.1. Included by getKEGGModelForOrganism (using HMMs)
- NAD+ + (S)-3-Hydroxyoctanoyl-CoA <=> NADH + H+ + 3-Oxooctanoyl-CoA in the system. (S)-hydroxyoctanoyl-CoA:NAD+ oxidoreductase (EC 1.1.1.35, 1.1.1.211), encoded by XP_001655993.1 or XP_021709292.1 or XP_001655994.2 or XP_001654258.2. Included by getKEGGModelForOrganism (using HMMs)
- Acetyl-CoA + Hexanoyl-CoA <=> CoA + 3-Oxooctanoyl-CoA in the system. Hexanoyl-CoA:acetyl-CoA C-acyltransferase (EC 2.3.1.16), encoded by XP_001654751.2 or XP_011493552.2 or XP_001661254.1. Included by getKEGGModelForOrganism (using HMMs)
- (S)-Hydroxyhexanoyl-CoA <=> H2O + trans-Hex-2-enoyl-CoA in the system. (S)-Hydroxyhexanoyl-CoA hydro-lyase (EC 4.2.1.17, 4.2.1.74), encoded by XP_001654258.2 or XP_001648219.1. Included by getKEGGModelForOrganism (using HMMs)
- NADPH + H+ + trans-Hex-2-enoyl-CoA <=> NADP+ + Hexanoyl-CoA in the system. trans-Hex-2-enoyl-CoA reductase (EC 1.3.1.8, 1.3.1.38), encoded by XP_001648220.1. Included by getKEGGModelForOrganism (using HMMs)
- NADP+ + Acyl-CoA => NADPH + H+ + trans-2,3-Dehydroacyl-CoA in the system. acyl-CoA:NADP+ trans-2-oxidoreductase (EC 1.3.1.38), encoded by XP_001648220.1. Included by getKEGGModelForOrganism (using HMMs)
- Acyl-CoA + Malonyl-CoA <=> CoA + CO2 + 3-Oxoacyl-CoA in the system. acyl-CoA:malonyl-CoA C-acyltransferase (decarboxylating) (EC 2.3.1.199), encoded by XP_021698977.1 or XP_021698978.1 or XP_021698979.1 or XP_021698980.1 or XP_021698981.1 or XP_021698982.1 or XP_021698983.1 or XP_021698984.1 or XP_021698985.1 or XP_021698986.1 or XP_001648136.1 or XP_021693424.1 or XP_021693423.1 or XP_021703498.1 or XP_021703499.1 or XP_021703500.1 or XP_021703501.1 or XP_021696348.1 or XP_021693689.1 or XP_021693690.1 or XP_021693691.1 or XP_021696347.1 or XP_021693693.1 or XP_001660239.2 or XP_021708782.1 or XP_021708783.1 or XP_021708784.1 or XP_021708785.1 or XP_021693685.1 or XP_021693686.1 or XP_021693687.1 or XP_021693688.1 or XP_021709876.1 or XP_001659028.2 or XP_001658888.1 or XP_001662065.1 or XP_021703497.1 or XP_001662108.1 or XP_021699696.1 or XP_001663734.2 or XP_021707221.1 or XP_001650097.1 or XP_001650099.2 or XP_021699695.1 or XP_001650098.1 or XP_001663836.1 or XP_001662106.1. Included by getKEGGModelForOrganism (using HMMs)

Genes: XP_001657918.2, XP_001652320.1, XP_001652321.1, XP_001654751.2, XP_011493552.2, XP_001661254.1, XP_001650360.2, XP_001658534.2, XP_001648220.1, XP_001654258.2, XP_001648219.1, XP_001655993.1, XP_021709292.1, XP_001655994.2, XP_021698977.1, XP_021698978.1, XP_021698979.1, XP_021698980.1, XP_021698981.1, XP_021698982.1, XP_021698983.1, XP_021698984.1, XP_021698985.1, XP_021698986.1, XP_001648136.1, XP_021693424.1, XP_021693423.1, XP_021703498.1, XP_021703499.1, XP_021703500.1, XP_021703501.1, XP_021696348.1, XP_021693689.1, XP_021693690.1, XP_021693691.1, XP_021696347.1, XP_021693693.1, XP_001660239.2, XP_021708782.1, XP_021708783.1, XP_021708784.1, XP_021708785.1, XP_021693685.1, XP_021693686.1, XP_021693687.1, XP_021693688.1, XP_021709876.1, XP_001659028.2, XP_001658888.1, XP_001662065.1, XP_021703497.1, XP_001662108.1, XP_021699696.1, XP_001663734.2, XP_021707221.1, XP_001650097.1, XP_001650099.2, XP_021699695.1, XP_001650098.1, XP_001663836.1, XP_001662106.1, XP_001653426.2, XP_021710146.1, XP_021710144.1

Subsystem: Fatty acid elongation